# Cardiolipin Biosynthesis CL(18:4(6Z,9Z,12Z,15Z)/22:5(4Z,7Z,10Z,13Z,16Z)/16:0/18:1(9Z)) (SMP0661031)

Organism: Rattus norvegicus
Category: Metabolite Pathway / Metabolic
Propagated by homology from S

## Summary
Cardiolipin (CL) is an important component of the inner mitochondrial membrane where it constitutes about 20% of the total lipid composition. It is essential for the optimal function of numerous enzymes that are involved in mitochondrial energy metabolism (Wikipedia). Cardiolipin biosynthesis occurs mainly in the mitochondria, but there also exists an alternative synthesis route for CDP-diacylglycerol that takes place in the endoplasmic reticulum. This second route may supplement this pathway. All membrane-localized enzymes are coloured dark green in the image. First, dihydroxyacetone phosphate (or glycerone phosphate) from glycolysis is used by the cytosolic enzyme glycerol-3-phosphate dehydrogenase [NAD(+)] to synthesize sn-glycerol 3-phosphate. Second, the mitochondrial outer membrane enzyme glycerol-3-phosphate acyltransferase esterifies an acyl-group to the sn-1 position of sn-glycerol 3-phosphate to form 1-acyl-sn-glycerol 3-phosphate (lysophosphatidic acid or LPA). Third, the enzyme 1-acyl-sn-glycerol-3-phosphate acyltransferase converts LPA into phosphatidic acid (PA or 1,2-diacyl-sn-glycerol 3-phosphate) by esterifying an acyl-group to the sn-2 position of the glycerol backbone. PA is then transferred to the inner mitochondrial membrane to continue cardiolipin synthesis. Fourth, magnesium-dependent phosphatidate cytidylyltransferase catalyzes the conversion of PA into CDP-diacylglycerol. Fifth, CDP-diacylglycerol--glycerol-3-phosphate 3-phosphatidyltransferase synthesizes phosphatidylglycerophosphate (PGP). Sixth, phosphatidylglycerophosphatase and protein-tyrosine phosphatase dephosphorylates PGP to form phosphatidylglycerol (PG). Last, cardiolipin synthase catalyzes the synthesis of cardiolipin by transferring a phosphatidyl group from a second CDP-diacylglycerol to PG. It requires a divalent metal cation cofactor.

## References
PMID 15057822, PMID 22673903, PMID 15489334, PMID 15632090